Path2Models BMID000000141071: Inositol phosphate metabolism
Organism: Corynebacterium efficiens (strain DSM 44549 / YS-314 / AJ 12310 / JCM 11189 / NBRC 100395)
5 reactions and 7 genes.
The model assigns no subsystems; reactions are grouped by the KEGG pathway of their KEGG reaction, so a group may be only a fragment of its pathway. Arrows are two-way because the pipeline did not curate directions.

reaction | equation | compartment | EC | gene rule | PMID
D-glyceraldehyde-3-phosphate aldose-ketose-isomerase | glycerone phosphate ⇌ D-glyceraldehyde 3-phosphate | intracellular | 5.3.1.1 | CE1704 or MetaCyc_GJW8_1733_MONOMER | -
1D-myo-inositol-3-phosphate lyase (isomerizing) | beta-D-glucose 6-phosphate(2-) ⇌ 1D-myo-inositol 3-phosphate(2-) | intracellular | 5.5.1.4 | CE2831 | -
1D-myo-Inositol 3-phosphate phosphohydrolase | H2O + 1D-myo-inositol 3-phosphate(2-) ⇌ myo-inositol + phosphate | intracellular | 3.1.3.25 | CE1802 or CE1995 or MetaCyc_GJW8_937_MONOMER or MetaCyc_GJW8_1838_MONOMER | -
1D-myo-Inositol 4-phosphate phosphohydrolase | H2O + 1D-myo-inositol 4-phosphate(2-) ⇌ myo-inositol + phosphate | intracellular | 3.1.3.25 | CE1802 or CE1995 | -
1D-myo-Inositol 1-phosphate phosphohydrolase | H2O + 1D-myo-inositol 1-phosphate(2-) ⇌ myo-inositol + phosphate | intracellular | 3.1.3.25 | CE1802 or CE1995 or MetaCyc_GJW8_937_MONOMER or MetaCyc_GJW8_1838_MONOMER | -